Path2Models BMID000000141608: Biosynthesis of vancomycin group antibiotics
Organism: Desulfovibrio magneticus (strain ATCC 700980 / DSM 13731 / RS-1)
1 reaction and 4 genes.
The model assigns no subsystems; reactions are grouped by the KEGG pathway of their KEGG reaction, so a group may be only a fragment of its pathway. Arrows are two-way because the pipeline did not curate directions.

reaction | equation | compartment | EC | gene rule | PMID
dTDPglucose 4,6-hydro-lyase | H2O + dTDP-4-dehydro-6-deoxy-alpha-D-glucose <=> dTDP-alpha-D-glucose | intracellular | 4.2.1.46 | DMR_28600 or DMR_38190 or MetaCyc_GHJL_2890_MONOMER or MetaCyc_GHJL_4087_MONOMER | -